MetaCyc:photorespiration III in an organism or community that the file does not name
Subsystem of Model Exported from COBRA Toolbox (emilpaulitz/PCM), a genome-scale metabolic model of an organism or community that the file does not name. It holds 6 reactions and 6 genes.

- NADH + Hydroxypyruvate + 0.447825 prot_standard -> Glycerate + NAD+ in the chloroplast. D-glycerate:NAD+ 2-oxidoreductase (EC 1.1.1.26, 1.1.1.29, 1.1.1.81), no gene assigned. Imported from aragem model, gpr from Uniprot
- Adenosine 5-triphosphate + Glycerate + 0.334758 prot_G00296 -> Adenosine 5-diphosphate + H+, proton + 3-Phosphoglycerate in the chloroplast. GCEA kinase (EC 2.7.1.31), encoded by ATBay_0_1G72680.
- O2, oxygen + Ribulose 1,5-bisphosphate + 3 rubisco carboxylation/oxygenation constraint + 1.14905 prot_G00126 + 3.58774 prot_O03042 -> 2 H+, proton + 3-Phosphoglycerate + 2-Phosphoglycolate in the chloroplast. RuBisCO (EC 4.1.1.39), encoded by ATBay_0_1G60090 and AtCg00490.
- H2O, water + 2-Phosphoglycolate + 0.0315963 prot_G01231 -> Orthophosphate + Glycolate in the chloroplast. 2-phosphoglycolate phosphohydrolase (EC 3.1.3.18), encoded by ATBay_0_5G36600.
- O2, oxygen + Ribulose 1,5-bisphosphate + 3 rubisco carboxylation/oxygenation constraint + 1.15244 prot_G01535 + 3.58774 prot_O03042 -> 2 H+, proton + 3-Phosphoglycerate + 2-Phosphoglycolate in the chloroplast. RuBisCO (EC 4.1.1.39), encoded by ATBay_0_5G37960 and AtCg00490.
- O2, oxygen + Ribulose 1,5-bisphosphate + 3 rubisco carboxylation/oxygenation constraint + 1.15257 prot_G01389 + 3.58774 prot_O03042 -> 2 H+, proton + 3-Phosphoglycerate + 2-Phosphoglycolate in the chloroplast. RuBisCO (EC 4.1.1.39), encoded by ATBay_0_5G37970 and AtCg00490.